Murein Biosynthesis in Rodentibacter pneumotropicus DSM 21403
Subsystem of EMBL GEMs Rodentibacter pneumotropicus DSM 21403, a genome-scale metabolic model of Rodentibacter pneumotropicus DSM 21403. It holds 13 reactions and 9 genes.
The model file names no subsystems; reactions are grouped by the subsystem or pathway that their identifiers have in BiGG, VMH, KEGG or MetaCyc, so a group may be only a fragment of its pathway.

- N-Acetyl-D-mannosamine + H2O + Phosphoenolpyruvate => N-Acetylneuraminate + Phosphate in the cytosol. N-Acetylneuraminate pyruvate-lyase (EC 2.5.1.56), encoded by neuB [WP_018355369_1].
- H2O + Two linked disacharide pentapeptide and tripeptide murein units (uncrosslinked, middle of chain) => D-Alanine + Two linked disacharide tetrapeptide and tripeptide murein units (uncrosslinked, middle of chain) in the periplasm. Murein D,D-carboxypeptidase (murein5p3p) (periplasm) (EC 3.4.16.4), encoded by TR34_RS10535 [WP_018355402_1] or dacB [WP_018355743_1].
- H2O + Two linked disacharide tetrapeptide and tripeptide murein units (uncrosslinked, middle of chain) => D-Alanine + Two linked disacharide tripeptide murein units (uncrosslinked, middle of chain) in the periplasm. Murein L,D-carboxypeptidase (murein4p3p) (periplasm) (EC 3.4.17.13), no gene assigned.
- 2 Undecaprenyl-diphospho-N-acetylmuramoyl-(N-acetylglucosamine)-L-ala-D-glu-meso-2,6-diaminopimeloyl-D-ala-D-ala [cytosol] => 2 H+ [cytosol] + 2 Undecaprenyl diphosphate [cytosol] + Two linked disacharide pentapeptide murein units (uncrosslinked, middle of chain) [periplasm]. Murein polymerizing transglycosylase, encoded by mrcB [WP_018355759_1] or TR34_RS01900 [WP_018356996_1] or (mrcB [WP_018355759_1] and murJ [WP_018356396_1]) or (murJ [WP_018356396_1] and TR34_RS01900 [WP_018356996_1]).
- Two linked disacharide pentapeptide murein units (uncrosslinked, middle of chain) => D-Alanine + Two disacharide linked murein units, pentapeptide crosslinked tetrapeptide (A2pm->D-ala) (middle of chain) in the periplasm. Murein crosslinking transpeptidase 1A:(A2pm->D-ala) (periplasm), encoded by mrdA [WP_018355405_1] or mrcB [WP_018355759_1] or TR34_RS01900 [WP_018356996_1] or ftsI [WP_018357088_1].
- H2O + Two disacharide linked murein units, pentapeptide crosslinked tetrapeptide (A2pm->D-ala) (middle of chain) => D-Alanine + Two disacharide linked murein units, tetrapeptide corsslinked tetrapeptide (A2pm->D-ala) (middle of chain) in the periplasm. Murein D,D-carboxypeptidase (murein5px4p) (periplasm) (EC 3.4.16.4), encoded by TR34_RS10535 [WP_018355402_1] or dacB [WP_018355743_1].
- H2O + Two disacharide linked murein units, pentapeptide crosslinked tetrapeptide (A2pm->D-ala) (middle of chain) => D-Alanyl-D-alanine + Two disacharide linked murein units, tripeptide crosslinked tetrapeptide (A2pm->D-ala) (middle of chain) in the periplasm. Murein L,D-carboxypeptidase (murein5px4p) (periplasm) (EC 3.4.17.13), no gene assigned.
- Two linked disacharide pentapeptide murein units (uncrosslinked, middle of chain) => D-Alanyl-D-alanine + Two disacharide linked murein units, pentapeptide corsslinked tripeptide (A2pm->A2pm) (middle of chain) in the periplasm. Murein crosslinking transpeptidase 1B:(A2pm->A2pm) (periplasm), encoded by mrcB [WP_018355759_1] or TR34_RS01900 [WP_018356996_1].
- H2O + Two linked disacharide pentapeptide murein units (uncrosslinked, middle of chain) => D-Alanine + Two linked disacharide pentapeptide and tetrapeptide murein units (uncrosslinked, middle of chain) in the periplasm. Murein D,D-carboxypeptidase (murein5p5p) (periplasm) (EC 3.4.16.4), encoded by TR34_RS10535 [WP_018355402_1] or dacB [WP_018355743_1].
- H2O + Two linked disacharide pentapeptide and tetrapeptide murein units (uncrosslinked, middle of chain) => D-Alanine + Two linked disacharide tetrapeptide murein units (uncrosslinked, middle of chain) in the periplasm. Murein D,D-carboxypeptidase (murein5p4p) (periplasm) (EC 3.4.16.4), encoded by TR34_RS10535 [WP_018355402_1] or dacB [WP_018355743_1].
- Undecaprenyl-diphospho-N-acetylmuramoyl-(N-acetylglucosamine)-L-ala-D-glu-meso-2,6-diaminopimeloyl-D-ala-D-ala [cytosol] + Two linked disacharide pentapeptide murein units (uncrosslinked, middle of chain) [periplasm] => H+ [cytosol] + Undecaprenyl diphosphate [cytosol] + Three linked disacharide pentapeptide murein units (uncrosslinked, middle of chain) [periplasm]. Murein polymerizing transglycosylase 2 (three linked units), encoded by mtgA [WP_018355339_1] or mrcB [WP_018355759_1] or TR34_RS01900 [WP_018356996_1] or (mrcB [WP_018355759_1] and murJ [WP_018356396_1]) or (murJ [WP_018356396_1] and TR34_RS01900 [WP_018356996_1]).
- Three linked disacharide pentapeptide murein units (uncrosslinked, middle of chain) => 2 D-Alanine + Three disacharide linked murein units (pentapeptide crosslinked tetrapeptide (A2pm->D-ala) tetrapeptide corsslinked tetrapeptide (A2pm->D-ala)) (middle of chain) in the periplasm. Murein crosslinking transpeptidase 1A:(A2pm->D-ala) (periplasm), encoded by mrdA [WP_018355405_1] or mrcB [WP_018355759_1] or TR34_RS01900 [WP_018356996_1] or ftsI [WP_018357088_1].
- H2O + Three disacharide linked murein units (pentapeptide crosslinked tetrapeptide (A2pm->D-ala) tetrapeptide corsslinked tetrapeptide (A2pm->D-ala)) (middle of chain) => D-Alanine + Three disacharide linked murein units (tetrapeptide crosslinked tetrapeptide (A2pm->D-ala) & tetrapeptide corsslinked tetrapeptide (A2pm->D-ala)) (middle of chain) in the periplasm. Murein D,D-carboxypeptidase (murein5px4px4p) (periplasm) (EC 3.4.16.4), encoded by TR34_RS10535 [WP_018355402_1] or dacB [WP_018355743_1].

Genes: neuB, mrdA, mrcB, TR34_RS01900, ftsI, TR34_RS10535, dacB, murJ, mtgA